Pichia pastoris genome-scale metabolic model (EricAntonGarcia/AlgorithmsRPP): Exchange Reaction
Organism: Komagataella pastoris
1 reaction.

Boundary reactions, extracellular space, closed by default: lactose.